# Valine, leucine and isoleucine biosynthesis - Rhodopseudomonas palustris TIE-1
KEGG pathway rpt00290
Organism: Rhodopseudomonas palustris TIE-1 (Prokaryotes > Bacteria > Alphaproteobacteria > Rhodopseudomonas)
Projected from a reference pathway through KEGG orthologs, so not all of it need apply to this organism.
Class: Metabolism > Amino acid metabolism

Valine/isoleucine biosynthesis, pyruvate => valine / 2-oxobutanoate => isoleucine (module M00019, complete in this genome)
Step 1: Pyruvate => (S)-2-Acetolactate. (S)-2-Acetolactate + CO2 <=> 2 Pyruvate (R00226, EC 2.2.1.6). Catalysed by acetolactate synthase I/II/III large subunit: Rpal_1808, Rpal_2212, Rpal_2242, Rpal_2570, Rpal_4284, Rpal_4440; acetolactate synthase I/III small subunit: Rpal_2243.
Step 2: (S)-2-Acetolactate <=> 3-Hydroxy-3-methyl-2-oxobutanoic acid (R05071, EC 1.1.1.86). Catalysed by ketol-acid reductoisomerase: Rpal_2246.
Step 3: 3-Hydroxy-3-methyl-2-oxobutanoic acid <=> (R)-2,3-Dihydroxy-3-methylbutanoate. (R)-2,3-Dihydroxy-3-methylbutanoate + NADP+ <=> 3-Hydroxy-3-methyl-2-oxobutanoic acid + NADPH + H+ (R04440, EC 1.1.1.86). Catalysed by ketol-acid reductoisomerase: Rpal_2246.
* Alternative to steps 2-3: (S)-2-Acetolactate => (R)-2,3-Dihydroxy-3-methylbutanoate. (R)-2,3-Dihydroxy-3-methylbutanoate + NADP+ <=> (S)-2-Acetolactate + NADPH + H+ (R04439, EC 1.1.1.86). Catalysed by ketol-acid reductoisomerase: Rpal_2246.
Step 4: (R)-2,3-Dihydroxy-3-methylbutanoate => 3-Methyl-2-oxobutanoic acid. (R)-2,3-Dihydroxy-3-methylbutanoate <=> 3-Methyl-2-oxobutanoic acid + H2O (R04441, EC 4.2.1.9). Catalysed by dihydroxy-acid dehydratase: Rpal_1648, Rpal_2585.
Step 5: 3-Methyl-2-oxobutanoic acid => L-Valine. L-Valine + 2-Oxoglutarate <=> 3-Methyl-2-oxobutanoic acid + L-Glutamate (R01214, EC 2.6.1.42). Catalysed by branched-chain amino acid aminotransferase: Rpal_4854, Rpal_5073.
Step 6: New starting compound: 2-Oxobutanoate => (S)-2-Aceto-2-hydroxybutanoate. Pyruvate + 2-Oxobutanoate <=> (S)-2-Aceto-2-hydroxybutanoate + CO2 (R08648, EC 2.2.1.6). Catalysed by acetolactate synthase I/II/III large subunit: Rpal_1808, Rpal_2212, Rpal_2242, Rpal_2570, Rpal_4284, Rpal_4440; acetolactate synthase I/III small subunit: Rpal_2243.
Step 7: (S)-2-Aceto-2-hydroxybutanoate <=> (R)-3-Hydroxy-3-methyl-2-oxopentanoate (R05069, EC 1.1.1.86). Catalysed by ketol-acid reductoisomerase: Rpal_2246.
Step 8: (R)-3-Hydroxy-3-methyl-2-oxopentanoate <=> (R)-2,3-Dihydroxy-3-methylpentanoate. (R)-2,3-Dihydroxy-3-methylpentanoate + NADP+ <=> (R)-3-Hydroxy-3-methyl-2-oxopentanoate + NADPH + H+ (R05068, EC 1.1.1.86). Catalysed by ketol-acid reductoisomerase: Rpal_2246.
Step 9: (R)-2,3-Dihydroxy-3-methylpentanoate => (S)-3-Methyl-2-oxopentanoic acid. (R)-2,3-Dihydroxy-3-methylpentanoate <=> (S)-3-Methyl-2-oxopentanoic acid + H2O (R05070, EC 4.2.1.9). Catalysed by dihydroxy-acid dehydratase: Rpal_1648, Rpal_2585.
Step 10: (S)-3-Methyl-2-oxopentanoic acid => L-Isoleucine. L-Isoleucine + 2-Oxoglutarate <=> (S)-3-Methyl-2-oxopentanoic acid + L-Glutamate (R02199, EC 2.6.1.42). Catalysed by branched-chain amino acid aminotransferase: Rpal_4854, Rpal_5073.

Leucine biosynthesis, 2-oxoisovalerate => 2-oxoisocaproate (module M00432, complete in this genome)
Step 1: 3-Methyl-2-oxobutanoic acid + Acetyl-CoA => alpha-Isopropylmalate. alpha-Isopropylmalate + CoA <=> Acetyl-CoA + 3-Methyl-2-oxobutanoic acid + H2O (R01213, EC 2.3.3.13). Catalysed by 2-isopropylmalate synthase: Rpal_2211, Rpal_2259, Rpal_5146.
Step 2: alpha-Isopropylmalate <=> (2R,3S)-3-Isopropylmalate. alpha-Isopropylmalate <=> 2-Isopropylmaleate + H2O (R03968, EC 4.2.1.33). Catalysed by 3-isopropylmalate/(R)-2-methylmalate dehydratase large subunit: Rpal_0240; 3-isopropylmalate/(R)-2-methylmalate dehydratase small subunit: Rpal_0234. Then: (2R,3S)-3-Isopropylmalate <=> 2-Isopropylmaleate + H2O (R04001, EC 4.2.1.33). Catalysed by 3-isopropylmalate/(R)-2-methylmalate dehydratase large subunit: Rpal_0240; 3-isopropylmalate/(R)-2-methylmalate dehydratase small subunit: Rpal_0234.
Step 3: (2R,3S)-3-Isopropylmalate => 4-Methyl-2-oxopentanoate. (2R,3S)-3-Isopropylmalate + NAD+ <=> (2S)-2-Isopropyl-3-oxosuccinate + NADH + H+ (R04426, EC 1.1.1.85). Catalysed by 3-isopropylmalate dehydrogenase: Rpal_0226. Then: 4-Methyl-2-oxopentanoate + CO2 <=> (2S)-2-Isopropyl-3-oxosuccinate (R01652). Non-enzymatic.

Isoleucine biosynthesis, pyruvate => 2-oxobutanoate (module M00535, partly present)
Step 1: Pyruvate => (R)-2-Methylmalate. Reaction R07399. No gene is listed for this step.
Step 2: (R)-2-Methylmalate => 2-Methylmaleate. (R)-2-Methylmalate <=> 2-Methylmaleate + H2O (R03896, EC 4.2.1.35). Catalysed by 3-isopropylmalate/(R)-2-methylmalate dehydratase large subunit: Rpal_0240; 3-isopropylmalate/(R)-2-methylmalate dehydratase small subunit: Rpal_0234.
Step 3: 2-Methylmaleate => D-erythro-3-Methylmalate. 2-Methylmaleate + H2O <=> D-erythro-3-Methylmalate (R03898, EC 4.2.1.35). Catalysed by 3-isopropylmalate/(R)-2-methylmalate dehydratase large subunit: Rpal_0240; 3-isopropylmalate/(R)-2-methylmalate dehydratase small subunit: Rpal_0234.
Step 4: D-erythro-3-Methylmalate => 2-Oxobutanoate. 2-Oxobutanoate + CO2 + NADH + H+ <=> D-erythro-3-Methylmalate + NAD+ (R00994, EC 1.1.1.85). Catalysed by 3-isopropylmalate dehydrogenase: Rpal_0226.

Further reactions
* L-Threonine => 2-Oxobutanoate. L-Threonine <=> 2-Oxobutanoate + Ammonia (R00996, EC 4.3.1.19). Catalysed by threonine dehydratase: Rpal_4489.
* L-Leucine <=> 4-Methyl-2-oxopentanoate. L-Leucine + 2-Oxoglutarate <=> 4-Methyl-2-oxopentanoate + L-Glutamate (R01090, EC 2.6.1.42). Catalysed by branched-chain amino acid aminotransferase: Rpal_4854, Rpal_5073.

Modules complete in this genome
* Valine/isoleucine biosynthesis, pyruvate => valine / 2-oxobutanoate => isoleucine (M00019)
* Isoleucine biosynthesis, threonine => 2-oxobutanoate => isoleucine (M00570)
* Leucine biosynthesis, 2-oxoisovalerate => 2-oxoisocaproate (M00432)
